Pathway: Degradation of aromatic compounds - Mucilaginibacter gossypii
KEGG pathway mgos01220
Organism: Mucilaginibacter gossypii (Prokaryotes > Bacteria > Bacteroidota > Mucilaginibacter)
Genes are placed on KEGG's reference pathway by orthology. The organism may not use every step.
Class: Pathway map

Microorganisms are known to be capable of degrading diverse chemical substances including man-made chemicals in the environment that are mostly aromatic compounds. This diagram illustrates combination patterns of reaction modules for biodegradation of aromatic compounds, consisting of three main types of ring dihydroxylation modules, followed by meta- or ortho-cleavage modules, together with an optional preprocessing module for converting methyl group to carboxyl group on the aromatic ring.

Reactions:
* Catechol => 2-Hydroxymuconate semialdehyde. Catechol + Oxygen <=> 2-Hydroxymuconate semialdehyde (R00816, EC 1.13.11.2). Catalysed by catechol 2,3-dioxygenase: DIU38_018655.
* 2-Hydroxymuconate <=> gamma-Oxalocrotonate (R03966, EC 5.3.2.6). Catalysed by 4-oxalocrotonate tautomerase: DIU38_025900.
* 4-Methylcatechol => 2-Hydroxy-5-methyl-cis,cis-muconic semialdehyde. 4-Methylcatechol + Oxygen <=> 2-Hydroxy-5-methyl-cis,cis-muconic semialdehyde (R05295, EC 1.13.11.2). Catalysed by catechol 2,3-dioxygenase: DIU38_018655.
* 2-Hydroxy-5-methyl-cis,cis-muconate <=> 2-Oxo-5-methyl-cis-muconate (R05389, EC 5.3.2.6). Catalysed by 4-oxalocrotonate tautomerase: DIU38_025900.
* 2-Carboxy-2,5-dihydro-5-oxofuran-2-acetate => 2-Oxo-2,3-dihydrofuran-5-acetate. 2-Carboxy-2,5-dihydro-5-oxofuran-2-acetate <=> 2-Oxo-2,3-dihydrofuran-5-acetate + CO2 (R03470, EC 4.1.1.44). Catalysed by 4-carboxymuconolactone decarboxylase: DIU38_025705.
* 2,3-Dihydroxytoluene => 2-Hydroxy-6-keto-2,4-heptadienoate. 2,3-Dihydroxytoluene + Oxygen <=> 2-Hydroxy-6-keto-2,4-heptadienoate (R04089, EC 1.13.11.2). Catalysed by catechol 2,3-dioxygenase: DIU38_018655.
* Phenol => 4-Hydroxybenzoate. 4-Hydroxybenzoate <=> Phenol + CO2 (R01238, EC 4.1.1.61). Catalysed by flavin prenyltransferase: DIU38_010820.
* epsilon-Caprolactone => 6-Hydroxyhexanoic acid. epsilon-Caprolactone + H2O <=> 6-Hydroxyhexanoic acid (R03751, EC 3.1.1.17). Catalysed by gluconolactonase: DIU38_007540.
* 6-Hydroxyhexanoic acid => Adipate semialdehyde. 6-Hydroxyhexanoic acid + NADP+ <=> Adipate semialdehyde + NADPH + H+ (R05231, EC 1.1.1.2). Catalysed by alcohol dehydrogenase (NADP+): DIU38_003445.
* 3-Vinylcatechol => 2-Hydroxy-6-oxoocta-2,4,7-trienoate. 3-Vinylcatechol + Oxygen <=> 2-Hydroxy-6-oxoocta-2,4,7-trienoate (R05404, EC 1.13.11.2). Catalysed by catechol 2,3-dioxygenase: DIU38_018655.
* 1-Hydroxymethylnaphthalene => 1-Naphthaldehyde. 1-Hydroxymethylnaphthalene + NAD+ <=> 1-Naphthaldehyde + NADH + H+ (R06917, EC 1.1.1.1). Catalysed by alcohol dehydrogenase, propanol-preferring: adhP (DIU38_002610), DIU38_008550.
* (2-Naphthyl)methanol => 2-Naphthaldehyde. (2-Naphthyl)methanol + NAD+ <=> 2-Naphthaldehyde + NADH + H+ (R06927, EC 1.1.1.1). Catalysed by alcohol dehydrogenase, propanol-preferring: adhP, DIU38_008550.
